One subsystem of iPiccel954 (pnnl/p_celeri_GEM), a genome-scale metabolic model of an organism or community that the file does not name: 7 reactions and 12 genes.

1. UDP-L-arabinose_4-epimerase, EC 5.1.3.5
   UDP-D-xylose -> UDP-L-arabinose  (cytosol)
   Genes: GENE4067691 or GENE4062536 or GENE4063254

2. UDP-D-galactose:NAD+_6-oxidoreductase, EC 1.1.1.-
   H2O + 2 Nicotinamide adenine dinucleotide + UDP-galactose -> 2 Nicotinamide adenine dinucleotide - reduced + UDP-D-galacturonate  (cytosol)
   Genes: GENE4065332

3. acetyl-CoA:D-glucosamine-6-phosphate_N-acetyltransferase, EC 2.3.1.4
   Acetyl-CoA + D-Glucosamine 6-phosphate -> N-Acetyl-D-glucosamine 6-phosphate + Coenzyme A  (cytosol)
   Genes: GENE4065779

4. N-Acetyl-D-glucosamine 1-phosphate 1,6-phosphomutase, EC 5.4.2.3
   N-Acetyl-D-glucosamine 6-phosphate <-> N-Acetyl-D-glucosamine 1-phosphate  (cytosol)
   Genes: GENE4068844

5. UTP:N-acetyl-alpha-D-glucosamine-1-phosphate_uridylyltransferase, EC 2.7.7.23
   N-Acetyl-D-glucosamine 1-phosphate + UTP -> Diphosphate + UDP-N-acetyl-D-glucosamine  (cytosol)
   Genes: GENE4065812 or GENE4065812 or GENE4063805

6. D-glucosamine-6-phosphate aminohydrolase (ketol isomerizing), EC 3.5.99.6
   D-Glucosamine 6-phosphate + H2O -> beta-D-Fructose 6-phosphate + Ammonium  (cytosol)
   Genes: GENE4065737 or GENE4065737

7. L-glutamine:D-fructose-6-phosphate isomerase (deaminating), EC 2.6.1.16
   beta-D-Fructose 6-phosphate + L-Glutamine -> D-Glucosamine 6-phosphate + L-Glutamate  (cytosol)
   Genes: GENE4065159 or GENE4068231 or GENE4068232

Genes: GENE4065779, GENE4068844, GENE4065737, GENE4065159, GENE4068231, GENE4068232, GENE4067691, GENE4062536, GENE4063254, GENE4065812, GENE4063805, GENE4065332

Subsystem: Amino sugar and nucleotide sugar metabolism